blankName (saracardoso/Metabolic_Models): Inositol phosphate metabolism
Organism: Homo sapiens
87 reactions and 108 genes.

1. MAR07654, EC 2.7.4.21
   5-pp-inspP5 + H2O => H+ + myo-inositol-hexakisphosphate + Pi  (nucleus)
   Genes: IP6K2 or PPIP5K2 or IP6K3 or PPIP5K1 or IP6K1 Closed in the default model.

2. MAR08800, EC 2.7.1.151
   1D-myo-inositol-1,3,4,6-tetrakisphosphate + ATP => 1D-myo-inositol-1,3,4,5,6-pentakisphosphate + ADP + H+  (nucleus)
   Genes: IPMK Closed in the default model.

3. MAR08836, EC 2.7.4.21
   1D-myo-inositol-bisdiphosphate-tetrakisphosphate + 2 H2O => 1D-myo-inositol-1,3,4,5,6-pentakisphosphate + H+ + Pi + PPi  (nucleus)
   Genes: IP6K2 or PPIP5K2 or IP6K3 or PPIP5K1 or IP6K1 Closed in the default model.

4. MAR00663, EC 3.1.4.11
   H2O + PI pool => 1,2-diacylglycerol-LD-PI pool + H+ + inositol-1-phosphate  (cytosol)
   Genes: PLCB4 or PLCH1 or PLCD4 or PLCL1 or PLCG1 or PLCB2 or PLCE1 or PLCZ1 or PLCH2 or PLCB3 or PLCL2 or PLCD3 or PLCB1 or PLCD1 or PLCG2 or PLCXD2
   Evidence: PMID 11509606, 7356635 Closed in the default model.

5. MAR04308, EC 5.5.1.4
   inositol-1-phosphate => glucose-6-phosphate  (cytosol)
   Genes: ISYNA1
   Evidence: PMID 12941308 Closed in the default model.

6. MAR06572, EC 5.5.1.4
   glucose-6-phosphate => 1D-myo-inositol-3-phosphate  (cytosol)
   Genes: ISYNA1 Closed in the default model.

7. MAR06571, EC 3.1.3.25
   1D-myo-inositol-3-phosphate + H2O => inositol + Pi  (cytosol)
   Genes: BPNT2 or IMPA1 or IMPA2

8. MAR06539, EC 1.13.99.1
   inositol + O2 => glucuronate + H+ + H2O  (cytosol)
   Genes: MIOX
   Evidence: PMID 15504367, 2226462, 6822903 Closed in the default model.

9. MAR06540, EC 3.1.3.25
   H2O + inositol-1-phosphate => inositol + Pi  (cytosol)
   Genes: BPNT2 or IMPA1 or IMPA2
   Evidence: PMID 1319157, 2829849, 2906139, 2999094 Closed in the default model.

10. MAR06542, EC 2.7.1.137
   ATP + PI pool => 1-phosphatidyl-1D-myo-inositol-3-phosphate + ADP + H+  (cytosol)
   Genes: PIK3C3

11. MAR06543, EC 3.1.3.64
   1-phosphatidyl-1D-myo-inositol-3-phosphate + H2O => PI pool + Pi  (cytosol)
   Genes: MTMR12 or MTM1
   Evidence: PMID 7556092

12. MAR06546, EC 2.7.1.67
   ATP + PI pool => 1-phosphatidyl-1D-myo-inositol-4-phosphate + ADP + H+  (cytosol)
   Genes: PI4K2B or PI4KB or PI4K2A or PI4KA
   Evidence: PMID 7556092

13. MAR06547, EC 3.1.3.-
   1-phosphatidyl-1D-myo-inositol-4-phosphate + H2O => PI pool + Pi  (cytosol)
   Genes: MTMR7 or PHPT1 or MTMR1 or MTMR2 or MTMR8 or TNS2 or NT5DC3 or FIG4 or PLPPR5 or NT5C or SGPP1 or CTDSPL2 or PTPRQ or MTMR6 or DUSP11 or PTPDC1 or PLPP7 or SGPP2 or MTMR14 or INPPL1 or PMPCA or INPP5F or NT5M or PLPP6 or SACM1L or MDP1
   Evidence: PMID 7556092 Closed in the default model.

14. MAR06579, EC 2.7.1.68
   ATP + PI pool => 1-phosphatidyl-1D-myo-inositol-5-phosphate + ADP + H+  (cytosol)
   Genes: PIP5K1B or PIP5K1A or PIP5KL1 or PIP5K1C
   Evidence: PMID 9211928, 10231032, 11493657, 10358929 Closed in the default model.

15. MAR06554, EC 2.7.1.149
   1-phosphatidyl-1D-myo-inositol-5-phosphate + ATP => ADP + H+ + phosphatidylinositol-4,5-bisphosphate  (cytosol)
   Genes: PIP4K2A or PIP4K2C or PIP4K2B
   Evidence: PMID 9356448, 7567999, 11756679, 9295334, 7567999, 11756679, 9356448, 7556092 Closed in the default model.

16. MAR06552, EC 3.1.3.36
   H2O + phosphatidylinositol-4,5-bisphosphate => 1-phosphatidyl-1D-myo-inositol-4-phosphate + Pi  (cytosol)
   Genes: SYNJ2 or OCRL or INPP5E or SYNJ1 or INPP5B Closed in the default model.

17. MAR06548, EC 2.7.1.154
   1-phosphatidyl-1D-myo-inositol-4-phosphate + ATP => 1-phosphatidyl-1D-myo-inositol-3,4-bisphosphate + ADP + H+  (cytosol)
   Genes: (PIK3C2A and PIK3C2B) or PIK3C2G or PIK3R5 Closed in the default model.

18. MAR06549, EC 3.1.3.66
   1-phosphatidyl-1D-myo-inositol-3,4-bisphosphate + H2O => 1-phosphatidyl-1D-myo-inositol-3-phosphate + Pi  (cytosol)
   Genes: INPP4A or INPP4B Closed in the default model.

19. MAR06544, EC 2.7.1.150
   1-phosphatidyl-1D-myo-inositol-3-phosphate + ATP => 1-phosphatidyl-myo-inositol-3,5-bisphosphate + ADP + H+  (cytosol)
   Genes: PIKFYVE
   Evidence: PMID 9211928, 10231032, 11493657, 10358929 Closed in the default model.

20. MAR06545, EC 3.1.3.-
   1-phosphatidyl-myo-inositol-3,5-bisphosphate + H2O => 1-phosphatidyl-1D-myo-inositol-3-phosphate + Pi  (cytosol)
   Genes: MTMR7 or PHPT1 or MTMR1 or MTMR2 or MTMR8 or TNS2 or NT5DC3 or FIG4 or PLPPR5 or NT5C or SGPP1 or CTDSPL2 or PTPRQ or MTMR6 or DUSP11 or PTPDC1 or PLPP7 or SGPP2 or MTMR14 or INPPL1 or PMPCA or INPP5F or ASB12 or NT5M or PLPP6 or SACM1L or MDP1

21. MAR08813, EC 2.7.1.68
   1-phosphatidyl-1D-myo-inositol-3-phosphate + ATP => 1-phosphatidyl-1D-myo-inositol-3,4-bisphosphate + ADP + H+  (cytosol)
   Genes: PIP5K1B or PIP5K1A or PIP5KL1 or PIP5K1C Closed in the default model.

22. MAR06550, EC 3.1.3.67
   1-phosphatidyl-1D-myo-inositol-3,4-bisphosphate + H2O => 1-phosphatidyl-1D-myo-inositol-4-phosphate + Pi  (cytosol)
   Genes: TPTE2 or PTEN Closed in the default model.

23. MAR06551, EC 2.7.1.68
   1-phosphatidyl-1D-myo-inositol-4-phosphate + ATP => ADP + H+ + phosphatidylinositol-4,5-bisphosphate  (cytosol)
   Genes: PIP5K1B or PIP5K1A or PIP5KL1 or PIP5K1C Closed in the default model.

24. MAR06553, EC 3.1.3.78
   H2O + phosphatidylinositol-4,5-bisphosphate => 1-phosphatidyl-1D-myo-inositol-5-phosphate + Pi  (cytosol)
   Genes: PIP4P2 or PIP4P1 Closed in the default model.

25. MAR06583, EC 3.1.3.67
   1-phosphatidyl-1D-myo-inositol-5-phosphate + H2O => PI pool + Pi  (cytosol)
   Genes: TPTE2 or PTEN
   Evidence: PMID 7556092, 9367831 Closed in the default model.

26. MAR06587, EC 2.7.1.137
   1-phosphatidyl-1D-myo-inositol-5-phosphate + ATP => 1-phosphatidyl-myo-inositol-3,5-bisphosphate + ADP + H+  (cytosol)
   Genes: PIK3C3
   Evidence: PMID 9211928, 9043658, 11493657, 10358929

27. MAR08824, EC 2.7.1.137
   1-phosphatidyl-1D-myo-inositol-5-phosphate + ATP => ADP + H+ + phosphatidylinositol-3,5-bisphosphate  (cytosol)
   Genes: PIK3C3

28. MAR06591, EC 3.1.3.-
   H2O + phosphatidylinositol-3,5-bisphosphate => 1-phosphatidyl-1D-myo-inositol-5-phosphate + Pi  (cytosol)
   Genes: MTMR7 or PHPT1 or MTMR1 or MTMR2 or MTMR8 or TNS2 or NT5DC3 or FIG4 or PLPPR5 or NT5C or SGPP1 or CTDSPL2 or PTPRQ or MTMR6 or DUSP11 or PTPDC1 or PLPP7 or SGPP2 or MTMR14 or INPPL1 or PMPCA or INPP5F or NT5M or PLPP6 or SACM1L or MDP1
   Evidence: PMID 7556092

29. MAR06595, EC 2.7.1.68
   ATP + phosphatidylinositol-3,5-bisphosphate => ADP + H+ + phosphatidylinositol-3,4,5-trisphosphate  (cytosol)
   Genes: PIP5K1B or PIP5K1A or PIP5KL1 or PIP5K1C
   Evidence: PMID 9211928, 10231032, 11493657, 10358929 Closed in the default model.

30. MAR06556, EC 3.1.3.67
   H2O + phosphatidylinositol-3,4,5-trisphosphate => phosphatidylinositol-4,5-bisphosphate + Pi  (cytosol)
   Genes: TPTE2 or PTEN Closed in the default model.

31. MAR06555, EC 2.7.1.153
   ATP + phosphatidylinositol-4,5-bisphosphate => ADP + H+ + phosphatidylinositol-3,4,5-trisphosphate  (cytosol)
   Genes: (PIK3CA and PIK3R1) or PIK3CB or PIK3R2 or PIK3CG or PIK3R3 or HCST or PIK3R5 or PIK3CD or PIK3R6 Closed in the default model.

32. MAR06557, EC 3.1.3.-
   H2O + phosphatidylinositol-3,4,5-trisphosphate => 1-phosphatidyl-1D-myo-inositol-3,4-bisphosphate + Pi  (cytosol)
   Genes: MTMR7 or PHPT1 or MTMR1 or MTMR2 or MTMR8 or TNS2 or NT5DC3 or FIG4 or PLPPR5 or NT5C or SGPP1 or CTDSPL2 or PTPRQ or MTMR6 or DUSP11 or PTPDC1 or PLPP7 or SGPP2 or MTMR14 or INPPL1 or PMPCA or INPP5F or ASB12 or NT5M or PLPP6 or SACM1L or MDP1
   Evidence: PMID 7556092 Closed in the default model.

33. MAR06592, EC 2.7.1.68
   1-phosphatidyl-1D-myo-inositol-3,4-bisphosphate + ATP => ADP + H+ + phosphatidylinositol-3,4,5-trisphosphate  (cytosol)
   Genes: PIP5K1B or PIP5K1A or PIP5KL1 or PIP5K1C
   Evidence: PMID 9211928, 10231032, 11493657, 10358929 Closed in the default model.

34. MAR06558, EC 3.1.3.67
   H2O + phosphatidylinositol-3,4,5-trisphosphate => phosphatidylinositol-3,5-bisphosphate + Pi  (cytosol)
   Genes: TPTE2 or PTEN
   Evidence: PMID 7556092 Closed in the default model.

35. MAR06559, EC 3.1.4.11
   H2O + phosphatidylinositol-4,5-bisphosphate => 1,2-diacylglycerol-LD-PI pool + D-myo-inositol-1,4,5-trisphosphate + H+  (cytosol)
   Genes: PLCB4 or PLCH1 or PLCD4 or PLCL1 or PLCG1 or PLCB2 or PLCE1 or PLCZ1 or PLCH2 or PLCB3 or PLCL2 or PLCD3 or PLCB1 or PLCD1 or PLCG2 or PLCXD2

36. MAR06560, EC 3.1.3.56
   D-myo-inositol-1,4,5-trisphosphate + H2O => 1D-myo-inositol-1,4-bisphosphate + Pi  (cytosol)
   Genes: INPP5A or INPP5K or INPP5J Closed in the default model.

37. MAR06561, EC 3.1.3.57
   1D-myo-inositol-1,4-bisphosphate + H2O => 1D-myo-inositol-4-phosphate + Pi  (cytosol)
   Genes: INPP1

38. MAR06562, EC 3.1.3.25
   1D-myo-inositol-4-phosphate + H2O => inositol + Pi  (cytosol)
   Genes: BPNT2 or IMPA1 or IMPA2

39. MAR08806
   1D-myo-inositol-1,4-bisphosphate + H2O => inositol-1-phosphate + Pi  (cytosol) Closed in the default model.

40. MAR06563, EC 2.7.1.127
   ATP + D-myo-inositol-1,4,5-trisphosphate => 1D-myo-inositol-1,3,4,5-tetrakisphosphate + ADP + H+  (cytosol)
   Genes: ITPKC or ITPKA or ITPKB

41. MAR06564, EC 3.1.3.62
   1D-myo-inositol-1,3,4,5-tetrakisphosphate + H2O => D-myo-inositol-1,4,5-trisphosphate + Pi  (cytosol)
   Genes: MINPP1 Closed in the default model.

42. MAR06573, EC 2.7.1.151
   ATP + D-myo-inositol-1,4,5-trisphosphate => 1D-myo-inositol-1,4,5,6-tetrakisphosphate + ADP + H+  (cytosol)
   Genes: IPMK Closed in the default model.

43. MAR06574, EC 2.7.1.151
   1D-myo-inositol-1,4,5,6-tetrakisphosphate + ATP => 1D-myo-inositol-1,3,4,5,6-pentakisphosphate + ADP + H+  (cytosol)
   Genes: IPMK Closed in the default model.

44. MAR06576, EC 2.7.1.158
   1D-myo-inositol-1,3,4,5,6-pentakisphosphate + ATP => ADP + H+ + myo-inositol-hexakisphosphate  (cytosol)
   Genes: IPPK

45. MAR07652, EC 2.7.4.21
   ATP + myo-inositol-hexakisphosphate => 5-pp-inspP5 + ADP  (cytosol)
   Genes: IP6K2 or PPIP5K2 or IP6K3 or PPIP5K1 or IP6K1

46. MAR07655, EC 3.6.1.52
   5-pp-inspP5 + H2O => H+ + myo-inositol-hexakisphosphate + Pi  (cytosol)
   Genes: NUDT10 or NUDT4 or NUDT11 or NUDT3 Closed in the default model.

47. MAR07656, EC 2.7.4.24
   5-pp-inspP5 + ATP => 1D-myo-inositol-bisdiphosphate-tetrakisphosphate + ADP  (cytosol)
   Genes: PPIP5K2 or PPIP5K1

48. MAR08835, EC 2.7.4.21
   1D-myo-inositol-bisdiphosphate-tetrakisphosphate + 2 H2O => 1D-myo-inositol-1,3,4,5,6-pentakisphosphate + H+ + Pi + PPi  (cytosol)
   Genes: IP6K2 or PPIP5K2 or IP6K3 or PPIP5K1 or IP6K1

49. MAR10067
   1D-myo-inositol-1,3,4,5,6-pentakisphosphate + H2O => 1D-myo-inositol-1,4,5,6-tetrakisphosphate + Pi  (cytosol)
   Genes: IPMK Closed in the default model.

50. MAR10068
   1D-myo-inositol-1,4,5,6-tetrakisphosphate + H2O => D-myo-inositol-1,4,5-trisphosphate + Pi  (cytosol) Closed in the default model.

51. MAR06565, EC 3.1.3.56, 3.1.3.86
   1D-myo-inositol-1,3,4,5-tetrakisphosphate + H2O => 1D-myo-inositol-1,3,4-trisphosphate + Pi  (cytosol)
   Genes: INPP5A or INPP5K or INPP5D or INPP5J

52. MAR06566, EC 2.7.1.159
   1D-myo-inositol-1,3,4-trisphosphate + ATP => 1D-myo-inositol-1,3,4,5-tetrakisphosphate + ADP + H+  (cytosol)
   Genes: ITPK1 Closed in the default model.

53. MAR06567, EC 2.7.1.159
   1D-myo-inositol-1,3,4-trisphosphate + ATP => 1D-myo-inositol-1,3,4,6-tetrakisphosphate + ADP + H+  (cytosol)
   Genes: ITPK1 Closed in the default model.

54. MAR06568, EC 2.7.1.140
   1D-myo-inositol-1,3,4,6-tetrakisphosphate + ATP => 1D-myo-inositol-1,3,4,5,6-pentakisphosphate + ADP + H+  (cytosol)
   Genes: IPMK Closed in the default model.

55. MAR06569, EC 3.1.3.57
   1D-myo-inositol-1,3,4-trisphosphate + H2O => 1D-myo-inositol-3,4-bisphosphate + Pi  (cytosol)
   Genes: INPP1

56. MAR06570, EC 3.1.3.66
   1D-myo-inositol-3,4-bisphosphate + H2O => 1D-myo-inositol-3-phosphate + Pi  (cytosol)
   Genes: INPP4A or INPP4B

57. MAR08801
   1D-myo-inositol-1,3,4-trisphosphate + H2O => inositol-1,3-bisphosphate + Pi  (cytosol) Closed in the default model.

58. MAR08802
   H2O + inositol-1,3-bisphosphate => inositol-1-phosphate + Pi  (cytosol)
   Genes: MTM1 Closed in the default model.

59. MAR08822, EC 3.1.4.11
   1-phosphatidyl-1D-myo-inositol-4-phosphate + H2O => 1,2-diacylglycerol-LD-PI pool + 1D-myo-inositol-1,4-bisphosphate + H+  (cytosol)
   Genes: PLCB4 or PLCH1 or PLCD4 or PLCL1 or PLCG1 or PLCB2 or PLCE1 or PLCZ1 or PLCH2 or PLCB3 or PLCL2 or PLCD3 or PLCB1 or PLCD1 or PLCG2 or PLCXD2

60. MAR08815, EC 2.7.1.68
   1-phosphatidyl-1D-myo-inositol-3-phosphate + ATP => ADP + H+ + phosphatidylinositol-3,5-bisphosphate  (cytosol)
   Genes: PIP5K1B or PIP5K1A or PIP5KL1 or PIP5K1C

61. MAR06580, EC 2.7.1.68
   ATP + PI pool => 1-phosphatidyl-1D-myo-inositol-5-phosphate + ADP + H+  (Golgi apparatus)
   Genes: PIP5K1B or PIP5K1A or PIP5KL1 or PIP5K1C
   Evidence: PMID 9211928, 10231032, 11493657, 10358929 Closed in the default model.

62. MAR06584, EC 3.1.3.67
   1-phosphatidyl-1D-myo-inositol-5-phosphate + H2O => PI pool + Pi  (Golgi apparatus)
   Genes: TPTE2 or PTEN
   Evidence: PMID 7556092, 9367831 Closed in the default model.

63. MAR06581, EC 2.7.1.68
   ATP + PI pool => 1-phosphatidyl-1D-myo-inositol-5-phosphate + ADP + H+  (endoplasmic reticulum)
   Genes: PIP5K1B or PIP5K1A or PIP5KL1 or PIP5K1C
   Evidence: PMID 9211928, 10231032, 11493657, 10358929 Closed in the default model.

64. MAR06585, EC 3.1.3.67
   1-phosphatidyl-1D-myo-inositol-5-phosphate + H2O => PI pool + Pi  (endoplasmic reticulum)
   Genes: TPTE2 or PTEN
   Evidence: PMID 7556092, 9367831 Closed in the default model.

65. MAR08799, EC 2.7.1.151
   1D-myo-inositol-1,3,4,5-tetrakisphosphate + ATP => 1D-myo-inositol-1,3,4,5,6-pentakisphosphate + ADP + H+  (nucleus)
   Genes: IPMK Closed in the default model.

66. MAR08803, EC 2.7.1.151
   1D-myo-inositol-1,4,5,6-tetrakisphosphate + ATP => 1D-myo-inositol-1,3,4,5,6-pentakisphosphate + ADP + H+  (nucleus)
   Genes: IPMK Closed in the default model.

67. MAR08804, EC 2.7.1.151
   ATP + D-myo-inositol-1,4,5-trisphosphate => 1D-myo-inositol-1,4,5,6-tetrakisphosphate + ADP + H+  (nucleus)
   Genes: IPMK Closed in the default model.

68. MAR08805, EC 2.7.1.151
   ATP + D-myo-inositol-1,4,5-trisphosphate => 1D-myo-inositol-1,3,4,5-tetrakisphosphate + ADP + H+  (nucleus)
   Genes: IPMK Closed in the default model.

69. MAR08807, EC 3.1.3.67
   H2O + phosphatidylinositol-3,4,5-trisphosphate => phosphatidylinositol-4,5-bisphosphate + Pi  (nucleus)
   Genes: PTEN Closed in the default model.

70. MAR08816
   ATP + phosphatidylinositol-4,5-bisphosphate => ADP + H+ + phosphatidylinositol-3,4,5-trisphosphate  (nucleus)
   Genes: PIK3CB or PIK3CG or PIK3CA or PIK3CD Closed in the default model.

71. MAR08808
   H2O + phosphatidylinositol-3,4,5-trisphosphate => 1-phosphatidyl-1D-myo-inositol-3,4-bisphosphate + Pi  (nucleus)
   Genes: INPPL1 or INPP5D Closed in the default model.

72. MAR08809
   1-phosphatidyl-1D-myo-inositol-3,4-bisphosphate + H2O => 1-phosphatidyl-1D-myo-inositol-4-phosphate + Pi  (nucleus)
   Genes: MTM1 Closed in the default model.

73. MAR08819
   1-phosphatidyl-1D-myo-inositol-4-phosphate + ATP => 1-phosphatidyl-1D-myo-inositol-3,4-bisphosphate + ADP + H+  (nucleus)
   Genes: (PIK3C2A and PIK3C2B) or PIK3C2G Closed in the default model.

74. MAR08810
   1-phosphatidyl-1D-myo-inositol-3,4-bisphosphate + H2O => 1-phosphatidyl-1D-myo-inositol-3-phosphate + Pi  (nucleus)
   Genes: INPP4A or INPP4B Closed in the default model.

75. MAR08812
   1-phosphatidyl-1D-myo-inositol-3-phosphate + H2O => PI pool + Pi  (nucleus)
   Genes: MTM1

76. MAR08829
   ATP + PI pool => 1-phosphatidyl-1D-myo-inositol-3-phosphate + ADP + H+  (nucleus)
   Genes: PIK3C3

77. MAR08814
   1-phosphatidyl-1D-myo-inositol-3-phosphate + ATP => 1-phosphatidyl-1D-myo-inositol-3,4-bisphosphate + ADP + H+  (nucleus)
   Genes: PIP5K1B or PIP5K1A or PIP5KL1 or PIP5K1C Closed in the default model.

78. MAR08811
   1-phosphatidyl-1D-myo-inositol-3,4-bisphosphate + ATP => ADP + H+ + phosphatidylinositol-3,4,5-trisphosphate  (nucleus)
   Genes: PIP5K1B or PIP5K1A or PIP5KL1 or PIP5K1C Closed in the default model.

79. MAR08830
   ATP + PI pool => 1-phosphatidyl-1D-myo-inositol-4-phosphate + ADP + H+  (nucleus)
   Genes: PI4K2B or PI4KB or PI4K2A or PI4KA Closed in the default model.

80. MAR08820
   1-phosphatidyl-1D-myo-inositol-4-phosphate + H2O => PI pool + Pi  (nucleus) Closed in the default model.

81. MAR08831
   ATP + PI pool => 1-phosphatidyl-1D-myo-inositol-5-phosphate + ADP + H+  (nucleus)
   Genes: PIP5K1B or PIP5K1A or PIP5KL1 or PIP5K1C

82. MAR08826
   1-phosphatidyl-1D-myo-inositol-5-phosphate + ATP => ADP + H+ + phosphatidylinositol-4,5-bisphosphate  (nucleus)
   Genes: PIP4K2A or PIP4K2C or PIP4K2B Closed in the default model.

83. MAR08817
   H2O + phosphatidylinositol-4,5-bisphosphate => 1-phosphatidyl-1D-myo-inositol-4-phosphate + Pi  (nucleus)
   Genes: SYNJ2 or OCRL or INPP5E or SYNJ1 or INPP5B Closed in the default model.

84. MAR08821
   1-phosphatidyl-1D-myo-inositol-4-phosphate + ATP => ADP + H+ + phosphatidylinositol-4,5-bisphosphate  (nucleus)
   Genes: PIP5K1B or PIP5K1A or PIP5KL1 or PIP5K1C Closed in the default model.

85. MAR08818, EC 3.1.4.11
   H2O + phosphatidylinositol-4,5-bisphosphate => D-myo-inositol-1,4,5-trisphosphate + H+ + 1,2-diacylglycerol-LD-PI pool  (nucleus)
   Genes: PLCB4 or PLCD4 or PLCG1 or PLCB2 or PLCE1 or PLCZ1 or PLCB3 or PLCD3 or PLCB1 or PLCD1 or PLCG2 Closed in the default model.

86. MAR08823, EC 3.1.4.11
   1-phosphatidyl-1D-myo-inositol-4-phosphate + H2O => 1D-myo-inositol-1,4-bisphosphate + H+ + 1,2-diacylglycerol-LD-PI pool  (nucleus)
   Genes: PLCB1 Closed in the default model.

87. MAR08833, EC 3.1.4.11
   H2O + PI pool => H+ + inositol-1-phosphate + 1,2-diacylglycerol-LD-PI pool  (nucleus)
   Genes: PLCB1 Closed in the default model.